Histidine metabolism in an organism or community that the file does not name
Subsystem of P3_C8 (Mvgnu/glyclact), a genome-scale metabolic model of an organism or community that the file does not name. It holds 13 reactions and 15 genes.
The model file names no subsystems; reactions are grouped by the subsystem or pathway that their identifiers have in BiGG, VMH, KEGG or MetaCyc, so a group may be only a fragment of its pathway.

- ATP + Alpha-D-Ribose 5-phosphate ⇌ AMP + H+ + 5-Phospho-alpha-D-ribose 1-diphosphate in the cytosol. Phosphoribosylpyrophosphate synthetase (EC 2.7.6.1), encoded by BCBOFKEN_05562. MetaNetX MNXR103215.
- ATP + 5-Phospho-alpha-D-ribose 1-diphosphate → Diphosphate + 1-(5-Phosphoribosyl)-ATP in the cytosol. ATP phosphoribosyltransferase (EC 2.4.2.17), encoded by BCBOFKEN_05707. Rhea 18473, 18474; KEGG R01071; MetaNetX MNXR96132.
- H2O + 1-(5-Phosphoribosyl)-ATP → H+ + Diphosphate + 1-(5-Phosphoribosyl)-AMP in the cytosol. Phosphoribosyl-ATP pyrophosphatase (EC 3.6.1.31), encoded by BCBOFKEN_05556 or BCBOFKEN_05700 or BCBOFKEN_05701. Rhea 22828, 22829; KEGG R04035; MetaNetX MNXR103155.
- H2O + 1-(5-Phosphoribosyl)-AMP → 1-(5-Phosphoribosyl)-5-[(5-phosphoribosylamino)methylideneamino]imidazole-4-carboxamide in the cytosol. Phosphoribosyl-AMP cyclohydrolase (EC 3.5.4.19), encoded by BCBOFKEN_05700 or BCBOFKEN_05701. Rhea 20049, 20050; KEGG R04037; MetaNetX MNXR103154.
- 1-(5-Phosphoribosyl)-5-[(5-phosphoribosylamino)methylideneamino]imidazole-4-carboxamide ⇌ 5-[(5-phospho-1-deoxyribulos-1-ylamino)methylideneamino]-1-(5-phosphoribosyl)imidazole-4-carboxamide in the cytosol. 1-(5-phosphoribosyl)-5-[(5-phosphoribosylamino)methylideneamino)imidazole-4-carboxamide isomerase (EC 5.3.1.16), encoded by BCBOFKEN_05703. Rhea 15469, 15470; KEGG R04640; MetaNetX MNXR103169.
- L-Glutamine + 5-[(5-phospho-1-deoxyribulos-1-ylamino)methylideneamino]-1-(5-phosphoribosyl)imidazole-4-carboxamide → 5-Amino-1-(5-Phospho-D-ribosyl)imidazole-4-carboxamide + D-erythro-1-(Imidazol-4-yl)glycerol 3-phosphate + L-Glutamate + H+ in the cytosol. Imidazole-glycerol-3-phosphate synthase (EC 2.4.2.-, 4.1.3.-), encoded by BCBOFKEN_05702 or (BCBOFKEN_05702 and BCBOFKEN_05704). Rhea 24793, 24794; KEGG R04558; MetaNetX MNXR100811.
- D-erythro-1-(Imidazol-4-yl)glycerol 3-phosphate → H2O + 3-(Imidazol-4-yl)-2-oxopropyl phosphate in the cytosol. Imidazoleglycerol-phosphate dehydratase (EC 4.2.1.19), encoded by BCBOFKEN_05705. Rhea 11040, 11041; KEGG R03457; MetaNetX MNXR100813.
- L-Glutamate + 3-(Imidazol-4-yl)-2-oxopropyl phosphate → 2-Oxoglutarate + L-Histidinol phosphate in the cytosol. Histidinol-phosphate transaminase (EC 2.6.1.9), encoded by BCBOFKEN_03084. Rhea 23744, 23745; KEGG R03243; MetaNetX MNXR95852.
- H2O + L-Histidinol phosphate → L-Histidinol + Phosphate in the cytosol. Histidinol-phosphatase (EC 3.1.3.15), encoded by BCBOFKEN_05699 or BCBOFKEN_05705. Rhea 14465, 14466; KEGG R03013; MetaNetX MNXR100642.
- H2O + L-Histidinol + 2 NAD+ → 3 H+ + L-Histidine + 2 NADH in the cytosol. Histidinol dehydrogenase (EC 1.1.1.23), encoded by BCBOFKEN_05706. Rhea 20641, 20642; KEGG R01158; MetaNetX MNXR100587.
- L-Histidine → Ammonium + Urocanate in the cytosol. Histidase r (EC 4.3.1.3), encoded by BCBOFKEN_05167. Rhea 21232, 21233; KEGG R01168; MetaNetX MNXR100639.
- H2O + Urocanate → 4-Imidazolone-5-propanoate in the cytosol. Urocanase (EC 4.2.1.49), encoded by BCBOFKEN_05166. Rhea 13101, 13102; KEGG R02914; MetaNetX MNXR105150.
- 4-Imidazolone-5-propanoate + H2O → N-Formimidoyl-L-glutamate in the cytosol. Imidazolonepropionase (EC 3.5.2.7), encoded by BCBOFKEN_03985. Rhea 23660, 23661; KEGG R02288; MetaNetX MNXR100896.

Genes: BCBOFKEN_05707, BCBOFKEN_05167, BCBOFKEN_05706, BCBOFKEN_05699, BCBOFKEN_05705, BCBOFKEN_03084, BCBOFKEN_05702, BCBOFKEN_05704, BCBOFKEN_03985, BCBOFKEN_05700, BCBOFKEN_05701, BCBOFKEN_05556, BCBOFKEN_05703, BCBOFKEN_05562, BCBOFKEN_05166